One subsystem of CL_bin_1_pep (JianfengLiu1/Biohydrogen_GEMs_iMeta), a genome-scale metabolic model of an organism or community that the file does not name: 4 reactions and 1 gene.
The model file names no subsystems; reactions are grouped by the subsystem or pathway that their identifiers have in BiGG, VMH, KEGG or MetaCyc, so a group may be only a fragment of its pathway.

reaction | equation | compartment | EC | gene rule | PMID
Cadmium  Cd2  transport out via proton antiport  cytosolexternal | Cadmium [cytosol] + H+ [periplasm] => Cadmium [extracellular space] + H+ [cytosol] | several | - | CL_bin_1_GM001167 | -
Cadmium  Cd2  transport out via proton antiport  periplasmexternal | Cadmium [periplasm] + H+ [periplasm] => Cadmium [extracellular space] + H+ [cytosol] | several | - | CL_bin_1_GM001167 | -
Zinc  Zn2  transport out via proton antiport  cytosolexternal | H+ [periplasm] + Zinc [cytosol] => H+ [cytosol] + Zinc [extracellular space] | several | - | CL_bin_1_GM001167 | -
Zinc  Zn2  transport out via proton antiport  periplasmexternal | H+ [periplasm] + Zinc [periplasm] => H+ [cytosol] + Zinc [extracellular space] | several | - | CL_bin_1_GM001167 | -

Subsystem: Heavy Metal Tolerance